One subsystem of AGORA2 Campylobacter coli RM2228, a genome-scale metabolic model of Campylobacter coli RM2228, version 2.01: 5 reactions and 7 genes.

1. 1-Phosphatidyl-1D-Myo-Inositol-3, 4-Bisphosphate 4-Phosphohydrolase, EC 3.1.3.66
   Water + 1-phosphatidyl-1D-myo-inositol 3,4-bisphosphate(5-) => 1-phosphatidyl-1D-myo-inositol 3-phosphate(3-) + hydrogenphosphate  (cytosol)
   Genes: CCO_RS07840 or CCO_RS06840
   Rhea 17196; KEGG R07299

2. Inositol-1, 4, 5-Trisphosphate 3-Kinase
   ATP + 1D-myo-inositol 1,4,5-trisphosphate(6-) => ADP + proton + 1D-myo-inositol 1,3,4,5-tetrakisphosphate(8-)  (cytosol)
   Genes: CCO_RS00625 or FOC43_RS03620 [WP_002776725.1]
   MetaNetX MNXR101564

3. Inositol-3, 4-Bisphosphate 4-Phosphatase, EC 3.1.3.66
   Water + 1D-myo-Inositol 3,4-bisphosphate => 1D-myo-inositol 3-phosphate(2-) + hydrogenphosphate  (cytosol)
   Genes: CCO_RS06840 or CCO_RS07840
   MetaNetX MNXR100776

4. myo-Inositol-hexakisphosphate 6-phosphohydrolase
   Water + myo-inositol hexakisphosphate(12-) <=> myo-inositol 1,3,4,5,6-pentakisphosphate(10-) + hydrogenphosphate  (cytosol)
   Genes: CCO_RS00950 or CCO_RS04165

5. ATP:1-phosphatidyl-1D-myo-inositol-4-phosphate 5-phosphotransferase
   ATP + 1-phosphatidyl-1D-myo-inositol 4-phosphate(3-) <=> ADP + proton + phosphatidylinositol 4,5-bisphosphate  (cytosol)
   Genes: FOC43_RS05530 [WP_002778323.1]

Subsystem: Inositol phosphate metabolism